Methane metabolism in an organism or community that the file does not name
Subsystem of unknown_taxon_SEED_model (freiburgermsu/CommScores), a genome-scale metabolic model of an organism or community that the file does not name. It holds 7 reactions and 14 genes.
The model file names no subsystems; reactions are grouped by the subsystem or pathway that their identifiers have in BiGG, VMH, KEGG or MetaCyc, so a group may be only a fragment of its pathway.

- D-arabino-6-Phospho-hex-3-ulose <=> D-fructose-6-phosphate in the cytosol. D arabino hex 3 ulose 6 phosphate isomerase (EC 5.3.1.27), encoded by EA_S1_assembly.RAST.CDS.2216 or EA_S1_assembly.RAST.CDS.2216_mRNA.
- ATP + D-fructose-6-phosphate => ADP + H+ + D-fructose-1,6-bisphosphate in the cytosol. ATP:D-fructose-6-phosphate 1-phosphotransferase (EC 2.7.1.11), encoded by EA_S1_assembly.RAST.CDS.4328 or EA_S1_assembly.RAST.CDS.4328_mRNA.
- H2O + D-fructose-1,6-bisphosphate => Phosphate + D-fructose-6-phosphate in the cytosol. D-Fructose-1,6-bisphosphate 1-phosphohydrolase (EC 3.1.3.11), encoded by (EA_S1_assembly.RAST.CDS.4335 or EA_S1_assembly.RAST.CDS.4335_mRNA) or (EA_S1_assembly.RAST.CDS.1568 or EA_S1_assembly.RAST.CDS.1568_mRNA).
- D-fructose-1,6-bisphosphate <=> Glycerone-phosphate + Glyceraldehyde3-phosphate in the cytosol. D fructose 1 6 bisphosphate D glyceraldehyde 3 phosphate lyase glycerone phosphate forming (EC 4.1.2.13), encoded by EA_S1_assembly.RAST.CDS.2292 or EA_S1_assembly.RAST.CDS.2292_mRNA.
- NAD + S-(Hydroxymethyl)glutathione <=> NADH + H+ + S-Formylglutathione in the cytosol. S-(hydroxymethyl)glutathione dehydrogenase (EC 1.-.-.-, 1.1.1.284), encoded by EA_S1_assembly.RAST.CDS.3747 or EA_S1_assembly.RAST.CDS.3747_mRNA.
- H2O + S-Formylglutathione <=> GSH + Formate + H+ in the cytosol. S-Formylglutathione hydrolase (EC 3.1.2.12), encoded by EA_S1_assembly.RAST.CDS.3748 or EA_S1_assembly.RAST.CDS.3748_mRNA.
- GSH + Formaldehyde <=> S-(Hydroxymethyl)glutathione in the cytosol. S-(hydroxymethyl)glutathione synthase (EC 4.4.1.22), encoded by unknown gene.